One subsystem of iAPECO1_1312 (pascalaldo/bigg_models_data), a genome-scale metabolic model of an organism or community that the file does not name: 50 reactions and 93 genes.

reaction | equation | compartment | EC | gene rule | PMID
ATP synthase (four protons for one ATP) (periplasm) | Phosphate [cytosol] + ADP [cytosol] + 4 H+ [periplasm] <=> 3 H+ [cytosol] + ATP [cytosol] + H2O [cytosol] | several | 3.6.3.14 | ((atpF and atpE and APECO1_2725) and (atpC and APECO1_2729 and APECO1_2728 and atpA and atpH) and APECO1_2724) or ((atpF and atpE and APECO1_2725) and (atpC and APECO1_2729 and APECO1_2728 and atpA and atpH)) | -
gamma-butyrobetainyl-CoA: carnitine CoA transferase | gamma-butyrobetainyl-CoA + L-Carnitine <=> L-Carnitinyl-CoA + gamma-butyrobetaine | cytosol | 2.8.3.21 | APECO1_1943 | -
carnitine-CoA racemase | L-Carnitinyl-CoA <=> D-carnitinyl-CoA | cytosol | 5.1.1 | APECO1_1945 | -
crotonobetainyl-CoA: carnitine CoA transferase | L-Carnitine + crotonobetainyl-CoA <=> crotonobetaine + L-Carnitinyl-CoA | cytosol | 2.8.3.21 | APECO1_1943 | -
Carnityl-CoA dehydratse | L-Carnitinyl-CoA <=> H2O + crotonobetainyl-CoA | cytosol | 4.2.1.149 | APECO1_1945 | -
Crotonobetaine-CoA Ligase | crotonobetaine + ATP + CoA => crotonobetainyl-CoA + Phosphate + ADP | cytosol | - | APECO1_1944 | -
Carnitine-CoA Ligase | ATP + L-Carnitine + CoA => L-Carnitinyl-CoA + Phosphate + ADP | cytosol | - | APECO1_1944 | -
D-Carnitine-CoA Ligase | ATP + CoA + D-Carnitine => D-carnitinyl-CoA + Phosphate + ADP | cytosol | - | APECO1_1944 | -
cytochrome oxidase bd (ubiquinol-8: 2 protons) (periplasm) | 0.5 O2 [cytosol] + 2 H+ [cytosol] + Ubiquinol-8 [cytosol] => H2O [cytosol] + Ubiquinone-8 [cytosol] + 2 H+ [periplasm] | several | - | (APECO1_82 and APECO1_83) or (APECO1_1348 and cydB) | -
cytochrome oxidase bo3 (ubiquinol-8: 4 protons) (periplasm) | 0.5 O2 [cytosol] + 4 H+ [cytosol] + Ubiquinol-8 [cytosol] => Ubiquinone-8 [cytosol] + H2O [cytosol] + 4 H+ [periplasm] | several | - | APECO1_1582 and APECO1_1581 and APECO1_1580 and APECO1_1579 | -
formate dehydrogenase (quinone-8) (periplasm) | Ubiquinone-8 [cytosol] + 2 H+ [cytosol] + Formate [periplasm] => CO2 [periplasm] + H+ [periplasm] + Ubiquinol-8 [cytosol] | several | - | (APECO1_2573 and APECO1_2572 and APECO1_609) or (APECO1_609 and fdnH and APECO1_611) | -
glycerol-3-phosphate dehydrogenase (ubiquinone-8) | Glycerol 3-phosphate + Ubiquinone-8 => Dihydroxyacetone phosphate + Ubiquinol-8 | cytosol | - | (APECO1_4320 and APECO1_4319 and APECO1_4318) or APECO1_3041 | -
Glucose dehydrogenase (ubiquinone-8 as acceptor) (periplasm) | H2O [periplasm] + Ubiquinone-8 [cytosol] + D-Glucose [periplasm] => D-Gluconate [periplasm] + H+ [periplasm] + Ubiquinol-8 [cytosol] | several | - | APECO1_1861 or APECO1_1256 | -
hydrogenase (ubiquinone-8: 2 protons) (periplasm) | Ubiquinone-8 [cytosol] + 2 H+ [cytosol] + H2 [cytosol] => 2 H+ [periplasm] + Ubiquinol-8 [cytosol] | several | - | (APECO1_76 and APECO1_77 and APECO1_78) or (APECO1_3428 and APECO1_3427 and APECO1_3426 and APECO1_3425) or (APECO1_3806 and APECO1_3805 and APECO1_3804 and APECO1_3803 and APECO1_3802 and APECO1_3801) | -
L-Lactate dehydrogenase (ubiquinone) | Ubiquinone-8 + L-Lactate => Pyruvate + Ubiquinol-8 | cytosol | - | APECO1_2850 or (APECO1_1688 and ykgF and APECO1_1686) | -
pyruvate oxidase | Ubiquinone-8 + Pyruvate + H2O => Acetate + CO2 + Ubiquinol-8 | cytosol | - | APECO1_1223 | -
D-lactate dehydrogenase | Ubiquinone-8 + D-Lactate => Pyruvate + Ubiquinol-8 | cytosol | - | APECO1_4416 | -
NADH dehydrogenase (ubiquinone-8 & 3 protons) (periplasm) | Ubiquinone-8 [cytosol] + 4 H+ [cytosol] + NADH [cytosol] => NAD+ [cytosol] + 3 H+ [periplasm] + Ubiquinol-8 [cytosol] | several | 1.6.5.3 | APECO1_4289 and APECO1_4288 and APECO1_4287 and APECO1_4286 and APECO1_4285 and APECO1_4284 and APECO1_4283 and APECO1_4282 and APECO1_4281 and APECO1_4280 and APECO1_4279 and APECO1_4278 and APECO1_4277 | -
NADH dehydrogenase (ubiquinone-8 ) | Ubiquinone-8 + H+ + NADH => NAD+ + Ubiquinol-8 | cytosol | - | APECO1_190 | -
NADPH Quinone Reductase (Ubiquinone-8) | Ubiquinone-8 + H+ + NADPH => NADP+ + Ubiquinol-8 | cytosol | - | APECO1_3391 | -
NAD transhydrogenase | NAD+ + NADPH => NADP+ + NADH | cytosol | 1.6.1.1, 1.6.1.2, 1.6.1.3 | APECO1_2503 or (APECO1_685 and APECO1_686) | -
Nitrate reductase (Ubiquinol-8) (periplasm) | 2 H+ [cytosol] + Ubiquinol-8 [cytosol] + Nitrate [cytosol] => H2O [cytosol] + Nitrite [cytosol] + Ubiquinone-8 [cytosol] + 2 H+ [periplasm] | several | - | (APECO1_602 and APECO1_603 and APECO1_342 and APECO1_341) or (APECO1_341 and APECO1_342 and APECO1_343 and APECO1_344) | -
nitrite Reductase (NADH) | 5 H+ + Nitrite + 3 NADH => Ammonium + 3 NAD+ + 2 H2O | cytosol | 1.7.1.15, 1.7.1.4 | APECO1_3091 and APECO1_3090 | -
polyphosphate kinase | ATP + Diphosphate <=> ADP + Inorganic triphosphate | cytosol | - | APECO1_4068 | -
polyphosphate kinase | ATP + Phosphate <=> ADP + Diphosphate | cytosol | - | APECO1_4068 | -
quinol monooxygenase (Ubiquinol-8) | 2 O2 + Ubiquinol-8 => 2 Superoxide anion + Ubiquinone-8 + 2 H+ | cytosol | - | ygiN | -
succinate dehydrogenase (irreversible) | Succinate + Ubiquinone-8 => Fumarate + Ubiquinol-8 | cytosol | - | APECO1_1357 and APECO1_1356 and APECO1_1355 and APECO1_1354 | -
NAD(P) transhydrogenase (periplasm) | NADP+ [cytosol] + NADH [cytosol] + 2 H+ [periplasm] => NAD+ [cytosol] + 2 H+ [cytosol] + NADPH [cytosol] | several | 1.6.1.1 | APECO1_685 and APECO1_686 | -
thioredoxin reductase (NADPH) | Oxidized thioredoxin + H+ + NADPH => NADP+ + Reduced thioredoxin | cytosol | 1.6.4.5, 1.8.1.9 | (trxA and APECO1_1201) or (APECO1_1201 and APECO1_3950) | -
cytochrome oxidase bd (menaquinol-8: 2 protons) (periplasm) | 2 H+ [cytosol] + Menaquinol 8 [cytosol] + 0.5 O2 [cytosol] => H2O [cytosol] + 2 H+ [periplasm] + Menaquinone 8 [cytosol] | several | - | APECO1_82 and APECO1_83 | -
Formate Dehydrogenase (menaquinone-8) (periplasm) | 2 H+ [cytosol] + Menaquinone 8 [cytosol] + Formate [periplasm] => Menaquinol 8 [cytosol] + CO2 [periplasm] + H+ [periplasm] | several | - | (APECO1_609 and fdnH and APECO1_611) or (APECO1_2573 and APECO1_2572 and APECO1_609) | -
Dimethyl sulfoxide reductase (Menaquinol 8) | Menaquinol 8 + Dimethyl sulfoxide => H2O + Menaquinone 8 + Dimethyl sulfide | cytosol | - | APECO1_670 and APECO1_671 and APECO1_672 and APECO1_673 | -
glycerol-3-phosphate dehydrogenase (menaquinone-8) | Glycerol 3-phosphate + Menaquinone 8 => Menaquinol 8 + Dihydroxyacetone phosphate | cytosol | - | APECO1_4320 and APECO1_4319 and APECO1_4318 | -
Dimethyl sulfoxide reductase (Menaquinol 8) (periplasm) | Menaquinol 8 [cytosol] + Dimethyl sulfoxide [periplasm] => Dimethyl sulfide [periplasm] + H2O [periplasm] + Menaquinone 8 [cytosol] | several | - | APECO1_922 and APECO1_923 | -
Hydrogenase (menaquinone8: 2 protons) (periplasm) | 2 H+ [cytosol] + Menaquinone 8 [cytosol] + H2 [cytosol] => Menaquinol 8 [cytosol] + 2 H+ [periplasm] | several | - | (APECO1_76 and APECO1_77 and APECO1_78) or (APECO1_3428 and APECO1_3427 and APECO1_3426 and APECO1_3425) | -
Nitrate reductase (Menaquinol-8) (periplasm) | Menaquinol 8 [cytosol] + 2 H+ [cytosol] + Nitrate [cytosol] => Nitrite [cytosol] + H2O [cytosol] + 2 H+ [periplasm] + Menaquinone 8 [cytosol] | several | - | (APECO1_602 and APECO1_603 and APECO1_342 and APECO1_341) or (APECO1_341 and APECO1_342 and APECO1_343 and APECO1_344) | -
L-Lactate dehydrogenase (menaquinone) | L-Lactate + Menaquinone 8 => Menaquinol 8 + Pyruvate | cytosol | - | APECO1_2850 or (APECO1_1688 and ykgF and APECO1_1686) | -
quinol monooxygenase (menaquinol 8) | Menaquinol 8 + 2 O2 => 2 H+ + Menaquinone 8 + 2 Superoxide anion | cytosol | - | ygiN | -
NADH dehydrogenase (menaquinone-8 & 0 protons) | H+ + Menaquinone 8 + NADH => Menaquinol 8 + NAD+ | cytosol | - | APECO1_190 | -
Trimethylamine N-oxide reductase (menaquinol 8) | Menaquinol 8 + Trimethylamine N-oxide + H+ => H2O + trimethylamine + Menaquinone 8 | cytosol | - | APECO1_670 and APECO1_671 and APECO1_672 and APECO1_673 | -
NADH dehydrogenase (menaquinone-8 & 3 protons) (periplasm) | 4 H+ [cytosol] + NADH [cytosol] + Menaquinone 8 [cytosol] => NAD+ [cytosol] + Menaquinol 8 [cytosol] + 3 H+ [periplasm] | several | 1.6.5.3 | APECO1_4289 and APECO1_4288 and APECO1_4287 and APECO1_4286 and APECO1_4285 and APECO1_4284 and APECO1_4283 and APECO1_4282 and APECO1_4281 and APECO1_4280 and APECO1_4279 and APECO1_4278 and APECO1_4277 | -
Trimethylamine N-oxide reductase (menaquinol 8) (periplasm) | Menaquinol 8 [cytosol] + Trimethylamine N-oxide [periplasm] + H+ [periplasm] => H2O [periplasm] + Menaquinone 8 [cytosol] + trimethylamine [periplasm] | several | - | (APECO1_89 and APECO1_90) or (APECO1_922 and APECO1_923) | -
NADPH Quinone Reductase (Menaquinone-8) | H+ + Menaquinone 8 + NADPH => Menaquinol 8 + NADP+ | cytosol | - | APECO1_3391 | -
Dimethyl sulfoxide reductase (Demethylmenaquinol 8) (periplasm) | Dimethyl sulfoxide [periplasm] + 2-Demethylmenaquinol 8 [cytosol] => Dimethyl sulfide [periplasm] + 2-Demethylmenaquinone 8 [cytosol] + H2O [periplasm] | several | - | APECO1_922 and APECO1_923 | -
glycerol-3-phosphate dehydrogenase (demethylmenaquinone-8) | Glycerol 3-phosphate + 2-Demethylmenaquinone 8 => Dihydroxyacetone phosphate + 2-Demethylmenaquinol 8 | cytosol | 1.1.99.5 | APECO1_4320 and APECO1_4319 and APECO1_4318 | -
Trimethylamine N-oxide reductase (demethylmenaquinol 8) (periplasm) | Trimethylamine N-oxide [periplasm] + 2-Demethylmenaquinol 8 [cytosol] + H+ [periplasm] => 2-Demethylmenaquinone 8 [cytosol] + H2O [periplasm] + trimethylamine [periplasm] | several | - | (APECO1_89 and APECO1_90) or (APECO1_922 and APECO1_923) | -
Hydrogenase (Demethylmenaquinone-8: 2 protons) (periplasm) | 2-Demethylmenaquinone 8 [cytosol] + 2 H+ [cytosol] + H2 [cytosol] => 2-Demethylmenaquinol 8 [cytosol] + 2 H+ [periplasm] | several | 1.18.99.1 | (APECO1_76 and APECO1_77 and APECO1_78) or (APECO1_3428 and APECO1_3427 and APECO1_3426 and APECO1_3425) | -
NADH dehydrogenase (demethylmenaquinone-8 & 3 protons) (periplasm) | 2-Demethylmenaquinone 8 [cytosol] + 4 H+ [cytosol] + NADH [cytosol] => NAD+ [cytosol] + 2-Demethylmenaquinol 8 [cytosol] + 3 H+ [periplasm] | several | 1.6.5.3 | APECO1_4289 and APECO1_4288 and APECO1_4287 and APECO1_4286 and APECO1_4285 and APECO1_4284 and APECO1_4283 and APECO1_4282 and APECO1_4281 and APECO1_4280 and APECO1_4279 and APECO1_4278 and APECO1_4277 | -
NADH dehydrogenase (demethylmenaquinone-8 & 0 protons) | 2-Demethylmenaquinone 8 + H+ + NADH => NAD+ + 2-Demethylmenaquinol 8 | cytosol | - | APECO1_190 | -
NADPH Quinone Reductase (2-Demethylmenaquinone-8) | 2-Demethylmenaquinone 8 + H+ + NADPH => NADP+ + 2-Demethylmenaquinol 8 | cytosol | - | APECO1_3391 | -

Genes: atpF, atpE, APECO1_2725, atpC, APECO1_2729, APECO1_2728, atpA, atpH, APECO1_2724, APECO1_1943, APECO1_1944, APECO1_1945, APECO1_82, APECO1_83, APECO1_1348, cydB, APECO1_1582, APECO1_1581, APECO1_1580, APECO1_1579, APECO1_670, APECO1_671, APECO1_672, APECO1_673, APECO1_922, APECO1_923, APECO1_2573, APECO1_2572, APECO1_609, fdnH, APECO1_611, APECO1_4320, APECO1_4319, APECO1_4318, APECO1_3041, APECO1_1861, APECO1_1256, APECO1_76, APECO1_77, APECO1_78, APECO1_3428, APECO1_3427, APECO1_3426, APECO1_3425, APECO1_3806, APECO1_3805, APECO1_3804, APECO1_3803, APECO1_3802, APECO1_3801, APECO1_2850, APECO1_1688, ykgF, APECO1_1686, APECO1_4416, APECO1_190, APECO1_4289, APECO1_4288, APECO1_4287, APECO1_4286, APECO1_4285, APECO1_4284, APECO1_4283, APECO1_4282, APECO1_4281, APECO1_4280, APECO1_4279, APECO1_4278, APECO1_4277, APECO1_3391, APECO1_2503, APECO1_685, APECO1_686, APECO1_602, APECO1_603, APECO1_342, APECO1_341, APECO1_343, APECO1_344, APECO1_3091, APECO1_3090, APECO1_1223, APECO1_4068, ygiN, APECO1_1357, APECO1_1356, APECO1_1355, APECO1_1354, APECO1_89, APECO1_90, trxA, APECO1_1201, APECO1_3950

Subsystem: Oxidative Phosphorylation